Pentose and glucuronate interconversions in Campylobacter jejuni 32488
Subsystem of 1338035.3 (emmamglass/PATHGENN), a genome-scale metabolic model of Campylobacter jejuni 32488. It holds 3 reactions and 4 genes.
The model file names no subsystems; reactions are grouped by the subsystem or pathway that their identifiers have in BiGG, VMH, KEGG or MetaCyc, so a group may be only a fragment of its pathway.
Identifiers like cjs:CJS3_0475 are KEGG genes, often of other species, which seem to stand in for this genome's matching genes.

1. GALU (rxn38117_c), EC 2.7.7.9
   Glucose-1-phosphate + UTP <=> UDP-glucose + PPi  (cytosol)
   Genes: cje:Cj1536c

2. D-Altronate Hydro-Lyase (2-Dehydro-3-Deoxy-D-Gluconate-Forming) (rxn01122_c), EC 4.2.1.7
   D-Altronate => 2-keto-3-deoxygluconate + H2O  (cytosol)
   Genes: cjs:CJS3_0475 or cjz:M635_06770

3. 2-Dehydro-3-Deoxy-D-Pentonate Glycolaldehyde-Lyase (Pyruvate-Forming) (rxn01306_c), EC 4.1.2.28
   2-Dehydro-3-deoxy-D-xylonate <=> Pyruvate + Glycolaldehyde  (cytosol)
   Genes: pls:VT03_03445

Genes: cje:Cj1536c, cjs:CJS3_0475, cjz:M635_06770, pls:VT03_03445